AGORA2 Salmonella enterica subsp enterica serovar Agona str 40 E 08: O-glycan degradation
Organism: Salmonella enterica subsp enterica serovar Agona str 40 E 08
5 reactions and 4 genes.

1. GD1b synthase (GD1BS)
   CMP-N-acetyl-beta-neuraminate(2-) + ganglioside GM1 <=> CMP + GD1b + H+  (cytosol)
   Genes: SA40A_RS10765 or WP_000348074.1

2. GD2 synthase (GD2S)
   N-Acetyl-D-galactosaminyl-1,4-beta-N-acetylneuraminyl-2,3-alpha-D- galactosyl-1,4-beta-D-glucosylceramide + CMP-N-acetyl-beta-neuraminate(2-) <=> CMP + GD2 + H+  (cytosol)
   Genes: SA40A_RS10765 or WP_000348074.1

3. GQ1 synthase (GQ1S)
   CMP-N-acetyl-beta-neuraminate(2-) + GT1a <=> CMP + GQ1 + H+  (cytosol)
   Genes: SA40A_RS10765 or WP_000348074.1

4. GT1b synthase (GT1BS)
   CMP-N-acetyl-beta-neuraminate(2-) + N-acetylneuraminosyl-D-galactosyl-N-acetyl-D-galactosaminyl-(N-acetylneuraminosyl)-D-galactosyl-D-glucosylceramide dianion <=> CMP + GT1b + H+  (cytosol)
   Genes: WP_000348074.1 or SA40A_RS10765

5. Sialidase, Cytosol (Neu2) (NEU23)
   GT1b + H2O => N-acetylneuraminate + GD1b  (cytosol)
   Genes: SA40A_RS15140 or WP_000871527.1
   MetaNetX MNXR85310

Genes: SA40A_RS10765, WP_000348074.1, SA40A_RS15140, WP_000871527.1